SRR9219969.asm1 (Gibbons-Lab/2021_microbiome_course_data): Transport, ABC system
Organism: an organism or community that the file does not name
23 reactions and 27 genes.
The model file names no subsystems; reactions are grouped by the subsystem or pathway that their identifiers have in BiGG, VMH, KEGG or MetaCyc, so a group may be only a fragment of its pathway.

reaction | equation | compartment | EC | gene rule | PMID
GABA transport via ABC system  periplasm | 4-Aminobutanoate [periplasm] + ATP [cytosol] + H2O [cytosol] → 4-Aminobutanoate [cytosol] + ADP [cytosol] + H+ [cytosol] + Phosphate [cytosol] | several | - | k141_153_35 and k141_17_27 and k141_57_77 | -
L Alaninylglutamate  LalaLglu  transport via ABC system  periplasm | L-alanine-L-glutamate [periplasm] + ATP [cytosol] + H2O [cytosol] → L-alanine-L-glutamate [cytosol] + ADP [cytosol] + H+ [cytosol] + Phosphate [cytosol] | several | - | k141_144_3 and k141_144_4 and k141_144_5 and k141_144_6 and k141_144_7 | -
L Alaninylhistidine  Ala His  transport via ABC system  periplasm | L alaninylhistidine [periplasm] + ATP [cytosol] + H2O [cytosol] → ADP [cytosol] + L alaninylhistidine [cytosol] + H+ [cytosol] + Phosphate [cytosol] | several | - | k141_144_3 and k141_144_4 and k141_144_5 and k141_144_6 and k141_144_7 | -
L Alaninylleucine  Ala Leu  transport via ABC system  periplasm | L alaninylleucine [periplasm] + ATP [cytosol] + H2O [cytosol] → ADP [cytosol] + L alaninylleucine [cytosol] + H+ [cytosol] + Phosphate [cytosol] | several | - | k141_144_3 and k141_144_4 and k141_144_5 and k141_144_6 and k141_144_7 | -
L Alaninylthreonine  Ala thr  transport via ABC system  periplasm | L alaninylthreonine [periplasm] + ATP [cytosol] + H2O [cytosol] → ADP [cytosol] + L alaninylthreonine [cytosol] + H+ [cytosol] + Phosphate [cytosol] | several | - | k141_144_3 and k141_144_4 and k141_144_5 and k141_144_6 and k141_144_7 | -
L Alaninyltryptophan  Ala Trp  transport via ABC system  periplasm | L alaninyltryptophan [periplasm] + ATP [cytosol] + H2O [cytosol] → ADP [cytosol] + L alaninyltryptophan [cytosol] + H+ [cytosol] + Phosphate [cytosol] | several | - | k141_144_3 and k141_144_4 and k141_144_5 and k141_144_6 and k141_144_7 | -
Carnosine transport via ABC system  periplasm | ATP [cytosol] + L-Carnosine [periplasm] + H2O [cytosol] → ADP [cytosol] + L-Carnosine [cytosol] + H+ [cytosol] + Phosphate [cytosol] | several | - | k141_144_3 and k141_144_4 and k141_144_5 and k141_144_6 and k141_144_7 | -
D Ornithine transport via ABC system  periplasm | ATP [cytosol] + H2O [cytosol] + D-Ornithine [periplasm] → ADP [cytosol] + H+ [cytosol] + D-Ornithine [cytosol] + Phosphate [cytosol] | several | - | k141_106_54 and k141_106_55 and k141_106_56 and k141_57_72 | -
D valine transport via ABC system  periplasm | ATP [cytosol] + H2O [cytosol] + D Valine [periplasm] → ADP [cytosol] + H+ [cytosol] + Phosphate [cytosol] + D Valine [cytosol] | several | - | k141_68_117 and k141_68_118 and k141_68_119 and k141_68_120 and k141_68_123 | -
L Glycinylglutamine  Gly Gln  transport via ABC system  periplasm | ATP [cytosol] + L glycinylglutamine [periplasm] + H2O [cytosol] → ADP [cytosol] + L glycinylglutamine [cytosol] + H+ [cytosol] + Phosphate [cytosol] | several | - | k141_144_3 and k141_144_4 and k141_144_5 and k141_144_6 and k141_144_7 | -
L Glycinylglutamate  Gly Glu  transport via ABC system  periplasm | ATP [cytosol] + L glycinylglutamate [periplasm] + H2O [cytosol] → ADP [cytosol] + L glycinylglutamate [cytosol] + H+ [cytosol] + Phosphate [cytosol] | several | - | k141_144_3 and k141_144_4 and k141_144_5 and k141_144_6 and k141_144_7 | -
L Glycinilglycine  Gly Gly  transport via ABC system  periplasm | ATP [cytosol] + Glycylglycine [periplasm] + H2O [cytosol] → ADP [cytosol] + Glycylglycine [cytosol] + H+ [cytosol] + Phosphate [cytosol] | several | - | k141_144_3 and k141_144_4 and k141_144_5 and k141_144_6 and k141_144_7 | -
L Glycinylmethionine  Gly Met  transport via ABC system  periplasm | ATP [cytosol] + L Glycinylmethionine [periplasm] + H2O [cytosol] → ADP [cytosol] + L Glycinylmethionine [cytosol] + H+ [cytosol] + Phosphate [cytosol] | several | - | k141_144_3 and k141_144_4 and k141_144_5 and k141_144_6 and k141_144_7 | -
L Glycinilphenylalanin  Gly Phe  transport via ABC system  periplasm | ATP [cytosol] + Glycylphenylalanine [periplasm] + H2O [cytosol] → ADP [cytosol] + Glycylphenylalanine [cytosol] + H+ [cytosol] + Phosphate [cytosol] | several | - | k141_144_3 and k141_144_4 and k141_144_5 and k141_144_6 and k141_144_7 | -
L Glycinylserine  Gly Ser  transport via ABC system  periplasm | ATP [cytosol] + L glycinylserine [periplasm] + H2O [cytosol] → ADP [cytosol] + L glycinylserine [cytosol] + H+ [cytosol] + Phosphate [cytosol] | several | - | k141_144_3 and k141_144_4 and k141_144_5 and k141_144_6 and k141_144_7 | -
L Histidinylglycine  His Gly  transport via ABC system  periplasm | ATP [cytosol] + H2O [cytosol] + L histidinylglycine [periplasm] → ADP [cytosol] + H+ [cytosol] + L histidinylglycine [cytosol] + Phosphate [cytosol] | several | - | k141_144_3 and k141_144_4 and k141_144_5 and k141_144_6 and k141_144_7 | -
L Histidinylhistidine  His His  transport via ABC system  periplasm | ATP [cytosol] + H2O [cytosol] + L histidinylhistidine [periplasm] → ADP [cytosol] + H+ [cytosol] + L histidinylhistidine [cytosol] + Phosphate [cytosol] | several | - | k141_144_3 and k141_144_4 and k141_144_5 and k141_144_6 and k141_144_7 | -
L leucylleucine  leuleu  transport via ABC system  periplasm | ATP [cytosol] + H2O [cytosol] + Leucylleucine [periplasm] → ADP [cytosol] + H+ [cytosol] + Leucylleucine [cytosol] + Phosphate [cytosol] | several | - | k141_144_3 and k141_144_4 and k141_144_5 and k141_144_6 and k141_144_7 | -
Phenylacetaldehyde transport via ABC system  periplasm | ATP [cytosol] + H2O [cytosol] + Phenylacetaldehyde [periplasm] → ADP [cytosol] + H+ [cytosol] + Phenylacetaldehyde [cytosol] + Phosphate [cytosol] | several | - | k141_57_20 | -
Phenyl ethylamine transport via ABC system  periplasm | ATP [cytosol] + H2O [cytosol] + Phenethylamine [periplasm] → ADP [cytosol] + H+ [cytosol] + Phenethylamine [cytosol] + Phosphate [cytosol] | several | - | k141_57_20 | -
Siroheme transport via ABC system  periplasm to cytosol | ATP [cytosol] + H2O [cytosol] + Siroheme [periplasm] → ADP [cytosol] + H+ [cytosol] + Phosphate [cytosol] + Siroheme [cytosol] | several | - | k141_86_13 and k141_86_14 and k141_86_18 | -
Urea transport via ABC system (periplasm) | ATP [cytosol] + H2O [cytosol] + Urea [periplasm] → ADP [cytosol] + H+ [cytosol] + Phosphate [cytosol] + Urea [cytosol] | several | - | k141_68_117 and k141_68_118 and k141_68_120 | -
Pentanesulfonate transport via ABC system  periplasm | ATP [cytosol] + H2O [cytosol] + Pentanesulfonate [periplasm] → ADP [cytosol] + H+ [cytosol] + Pentanesulfonate [cytosol] + Phosphate [cytosol] | several | - | (k141_27_92 and k141_27_94 and k141_27_95) or (k141_36_5 and k141_36_6 and k141_36_7) | -

Genes: k141_153_35, k141_17_27, k141_57_77, k141_144_3, k141_144_4, k141_144_5, k141_144_6, k141_144_7, k141_106_54, k141_106_55, k141_106_56, k141_57_72, k141_68_117, k141_68_118, k141_68_119, k141_68_120, k141_68_123, k141_57_20, k141_86_13, k141_86_14, k141_86_18, k141_27_92, k141_27_94, k141_27_95, k141_36_5, k141_36_6, k141_36_7